Transport in Pseudomonas mendocina ymp
Subsystem of EMBL GEMs Pseudomonas mendocina ymp, a genome-scale metabolic model of Pseudomonas mendocina ymp. It holds 64 reactions and 71 genes.
The model file names no subsystems; reactions are grouped by the subsystem or pathway that their identifiers have in BiGG, VMH, KEGG or MetaCyc, so a group may be only a fragment of its pathway.

1. 2 Phosphoglycolate transport inout via proton symport
   H+ [extracellular space] + 2-Phosphoglycolate [extracellular space] ⇌ 2-Phosphoglycolate [cytosol] + H+ [cytosol]

2. Agmatine/putrescine antiporter (periplasm)
   Putrescine [cytosol] + Agmatine [periplasm] ⇌ Agmatine [cytosol] + Putrescine [periplasm]
   Genes: WP_011920467.1

3. L-arabinose transport via proton symport
   L-Arabinose [extracellular space] + H+ [extracellular space] ⇌ L-Arabinose [cytosol] + H+ [cytosol]
   Genes: WP_012019321.1

4. L aspartate reversible transport via proton symport
   L-Aspartate [extracellular space] + H+ [extracellular space] ⇌ L-Aspartate [cytosol] + H+ [cytosol]
   Genes: WP_011920458.1

5. Cadminum transport out via antiport
   Cadmium [cytosol] + H+ [extracellular space] + Potassium [extracellular space] → H+ [cytosol] + Potassium [cytosol] + Cadmium [extracellular space]

6. Citrate transport in via Ni complex
   Citrate [extracellular space] + H+ [extracellular space] + Nickel [extracellular space] → Citrate [cytosol] + H+ [cytosol] + Nickel [cytosol]

7. COAt
   CoA [extracellular space] ⇌ CoA [cytosol]

8. Cobalt (Co+2) transport via diffusion (extracellular to cytoplasm)
   Co2+ [cytosol] ⇌ Co2+ [extracellular space]

9. Cytosine transport in via proton symport
   Cytosine [extracellular space] + H+ [extracellular space] → Cytosine [cytosol] + H+ [cytosol]
   Genes: WP_012018287.1 or WP_012020323.1

10. D-alanine transport via proton symport
   D-Alanine [extracellular space] + H+ [extracellular space] ⇌ D-Alanine [cytosol] + H+ [cytosol]
   Genes: WP_011920463.1 or WP_011920663.1

11. Dextrin transport in via proton symport
   H+ [extracellular space] + Dextrin [extracellular space] → H+ [cytosol] + Dextrin [cytosol]

12. Iron (II) transport via ABC system
   ATP [cytosol] + H2O [cytosol] + Fe2+ [extracellular space] → ADP [cytosol] + Fe2+ [cytosol] + H+ [cytosol] + Phosphate [cytosol]
   Genes: WP_003246509.1

13. D-fructose transport via PEP:Pyr PTS
   Phosphoenolpyruvate [cytosol] + D-Fructose [extracellular space] → D-Fructose 1-phosphate [cytosol] + Pyruvate [cytosol]
   Genes: WP_003242870.1 or (WP_011920947.1 and WP_011920949.1)

14. Fumarate reversible transport via symport
   Fumarate [extracellular space] + H+ [extracellular space] ⇌ Fumarate [cytosol] + H+ [cytosol]
   Genes: WP_011920458.1

15. Galactarate transport in via proton symport
   H+ [extracellular space] + D Galactarate [extracellular space] → H+ [cytosol] + D Galactarate [cytosol]
   Genes: WP_012017864.1

16. D galactose transport in via proton symport
   D-Galactose [extracellular space] + H+ [extracellular space] → D-Galactose [cytosol] + H+ [cytosol]
   Genes: WP_012019321.1

17. D-galacturonate transport via proton symport, reversible
   D-Galacturonate [extracellular space] + H+ [extracellular space] ⇌ D-Galacturonate [cytosol] + H+ [cytosol]
   Genes: WP_012018235.1

18. D-glucuronate transport via proton symport, reversible
   D-Glucuronate [extracellular space] + H+ [extracellular space] ⇌ D-Glucuronate [cytosol] + H+ [cytosol]
   Genes: WP_012018235.1

19. L-glutamate transport via ABC system, EC 3.6.3.21
   ATP [cytosol] + H2O [cytosol] + L-Glutamate [extracellular space] → ADP [cytosol] + L-Glutamate [cytosol] + H+ [cytosol] + Phosphate [cytosol]
   Genes: WP_011920587.1 and WP_011920589.1

20. L glutamate transport via proton symport  reversible
   L-Glutamate [extracellular space] + H+ [extracellular space] ⇌ L-Glutamate [cytosol] + H+ [cytosol]
   Genes: WP_011920458.1

21. Na+/glutamate symport
   L-Glutamate [extracellular space] + Sodium [extracellular space] → L-Glutamate [cytosol] + Sodium [cytosol]
   Genes: WP_011920458.1

22. Glycine transport via ABC system
   ATP [cytosol] + H2O [cytosol] + Glycine [periplasm] → ADP [cytosol] + Glycine [cytosol] + H+ [cytosol] + Phosphate [cytosol]
   Genes: WP_003246424.1 and WP_003246426.1 and WP_003246427.1 and WP_003246429.1

23. Glycine betaine transport via ABC system
   ATP [cytosol] + H2O [cytosol] + Glycine betaine [extracellular space] → ADP [cytosol] + Glycine betaine [cytosol] + H+ [cytosol] + Phosphate [cytosol]
   Genes: WP_003242899.1 and WP_011920720.1 and WP_011920721.1

24. Glycine betaine transport via proton symport, reversible
   Glycine betaine [extracellular space] + H+ [extracellular space] ⇌ Glycine betaine [cytosol] + H+ [cytosol]
   Genes: WP_003118368.1 or WP_012020276.1

25. Glycogen transport in
   Glycogen [extracellular space] → Glycogen [cytosol]

26. Hexadecanoate transport via proton symport
   H+ [extracellular space] + Hexadecanoate (n-C16:0) [extracellular space] → H+ [cytosol] + Hexadecanoate (n-C16:0) [cytosol]
   Genes: WP_012018267.1

27. Hexadecanoate transport via proton symport
   H+ [periplasm] + Hexadecanoate (n-C16:0) [periplasm] → H+ [cytosol] + Hexadecanoate (n-C16:0) [cytosol]
   Genes: WP_012017908.1 or WP_012018152.1 or WP_012018267.1

28. Hexanesulfonate transport via ABC system
   ATP [cytosol] + H2O [cytosol] + Hexanesulfonate [extracellular space] → ADP [cytosol] + H+ [cytosol] + Phosphate [cytosol] + Hexanesulfonate [cytosol]

29. L isoleucine reversible transport via proton symport
   H+ [extracellular space] + L-Isoleucine [extracellular space] ⇌ H+ [cytosol] + L-Isoleucine [cytosol]
   Genes: WP_003240842.1

30. Potassium transport via uniport (facilitated diffusion)
   Potassium [extracellular space] → Potassium [cytosol]
   Genes: WP_012018993.1

31. L leucine reversible transport via proton symport
   H+ [extracellular space] + L-Leucine [extracellular space] ⇌ H+ [cytosol] + L-Leucine [cytosol]
   Genes: WP_003240842.1

32. L-leucine transport in via sodium symport
   L-Leucine [periplasm] + Sodium [periplasm] ⇌ L-Leucine [cytosol] + Sodium [cytosol]
   Genes: WP_003240842.1

33. L lysine transport out via proton antiport reversible
   L-Lysine [cytosol] + H+ [extracellular space] → H+ [cytosol] + L-Lysine [extracellular space]
   Genes: WP_012019336.1

34. Malate HNa lactate antiporter
   L-Lactate [cytosol] + Sodium [cytosol] + 2 H+ [extracellular space] + L-Malate [extracellular space] → 2 H+ [cytosol] + L-Malate [cytosol] + L-Lactate [extracellular space] + Sodium [extracellular space]
   Genes: WP_012019522.1

35. L malate reversible transport via proton symport
   H+ [extracellular space] + L-Malate [extracellular space] ⇌ H+ [cytosol] + L-Malate [cytosol]
   Genes: WP_011920458.1

36. Maltose transport via ABC system, EC 3.6.3.19
   ATP [cytosol] + H2O [cytosol] + Maltose [extracellular space] → ADP [cytosol] + H+ [cytosol] + Maltose [cytosol] + Phosphate [cytosol]
   Genes: WP_003241849.1 and WP_012019245.1 and WP_012019248.1 and WP_012019249.1 and WP_012019253.1

37. Maltohexaose transport via ABC system
   ATP [cytosol] + H2O [cytosol] + Maltohexaose [extracellular space] → ADP [cytosol] + H+ [cytosol] + Maltohexaose [cytosol] + Phosphate [cytosol]
   Genes: WP_003241849.1 and WP_012019245.1 and WP_012019248.1 and WP_012019249.1 and WP_012019253.1

38. Maltotriose transport via ABC system, EC 3.6.3
   ATP [cytosol] + H2O [cytosol] + Maltotriose [extracellular space] → ADP [cytosol] + H+ [cytosol] + Maltotriose [cytosol] + Phosphate [cytosol]
   Genes: WP_003241849.1 and WP_012019245.1 and WP_012019248.1 and WP_012019249.1 and WP_012019253.1

39. MAN1P transport inout via proton symport
   H+ [extracellular space] + D-Mannose 1-phosphate [extracellular space] ⇌ H+ [cytosol] + D-Mannose 1-phosphate [cytosol]

40. L-methionine transport via ABC system
   ATP [cytosol] + H2O [cytosol] + L-Methionine [extracellular space] → ADP [cytosol] + H+ [cytosol] + L-Methionine [cytosol] + Phosphate [cytosol]
   Genes: (WP_003241208.1 and WP_012020238.1 and WP_012020239.1) or (WP_003241208.1 and WP_012020238.1 and WP_085986044.1)

41. Magnesium transport in/out via permease (no H+)
   Magnesium [extracellular space] → Magnesium [cytosol]
   Genes: WP_012018506.1 or WP_012018583.1

42. Manganese transport via ABC system, EC 3.6.3.35
   ATP [cytosol] + H2O [cytosol] + Mn2+ [extracellular space] → ADP [cytosol] + H+ [cytosol] + Mn2+ [cytosol] + Phosphate [cytosol]

43. NADH: quinone oxidoreductas, NQR-type
   4 H+ [cytosol] + Sodium [cytosol] + NADH [cytosol] + Ubiquinone-8 [cytosol] → NAD+ [cytosol] + Ubiquinol-8 [cytosol] + 3 H+ [periplasm] + Sodium [periplasm]
   Genes: WP_003245241.1 and WP_012018134.1 and WP_012018135.1 and WP_012018136.1 and WP_012018137.1 and WP_012018138.1

44. Sodium proton antiporter (H:NA is 2)
   Sodium [cytosol] + 2 H+ [extracellular space] → 2 H+ [cytosol] + Sodium [extracellular space]
   Genes: WP_012018443.1

45. Ammonia ireversible transport (periplasm)
   H+ [periplasm] + Ammonium [periplasm] → H+ [cytosol] + Ammonium [cytosol]
   Genes: WP_003118339.1 or WP_011920556.1

46. Nitrate transport in via proton symport
   H+ [extracellular space] + Nitrate [extracellular space] → H+ [cytosol] + Nitrate [cytosol]
   Genes: WP_012018514.1

47. O-antigen unit (O5) translocase
   H+ [periplasm] + Undecaprenyl diphosphate galactose-rhamnose-mannose-abequose-acetyl [cytosol] → H+ [cytosol] + Undecaprenyl diphosphate galactose-rhamnose-mannose-abequose-acetyl [periplasm]

48. O-antigen unit (O5) translocase
   Undecaprenyl diphosphate galactose-rhamnose-mannose-abequose-acetyl [periplasm] → Undecaprenyl diphosphate galactose-rhamnose-mannose-abequose-acetyl [extracellular space]

49. Octadecanoate transport via proton symport
   H+ [extracellular space] + Octadecanoate (n-C18:0) [extracellular space] → H+ [cytosol] + Octadecanoate (n-C18:0) [cytosol]
   Genes: WP_012018267.1

50. Octadecanoate transport via proton symport
   H+ [periplasm] + Octadecanoate (n-C18:0) [periplasm] → H+ [cytosol] + Octadecanoate (n-C18:0) [cytosol]
   Genes: WP_012018390.1

51. Octadecenoate transport via proton symport
   H+ [periplasm] + Octadecenoate (n-C18:1) [periplasm] → H+ [cytosol] + Octadecenoate (n-C18:1) [cytosol]
   Genes: WP_012018390.1

52. Phosphate transport in/out via three Na+ symporter
   3 Sodium [extracellular space] + Phosphate [extracellular space] → 3 Sodium [cytosol] + Phosphate [cytosol]
   Genes: WP_012019917.1 or WP_012020192.1

53. L-proline transport via ABC system
   ATP [cytosol] + H2O [cytosol] + L-Proline [extracellular space] → ADP [cytosol] + H+ [cytosol] + Phosphate [cytosol] + L-Proline [cytosol]
   Genes: WP_003242899.1 and WP_011920720.1 and WP_011920721.1

54. Ferredoxin:NAD oxidoreductase ( 2 protons traslocation)
   3 H+ [cytosol] + NAD+ [cytosol] + Ferredoxin (reduced form 4:2) [cytosol] → NADH [cytosol] + 2 H+ [extracellular space] + Ferredoxin (oxidized form 4:2) [cytosol]
   Genes: WP_003245591.1 and WP_012017986.1 and WP_012017987.1 and WP_012017988.1 and WP_012017989.1 and WP_012017990.1

55. Sulfur diffusion
   Sulfur [extracellular space] ⇌ Sulfur [cytosol]
   Genes: none (spontaneous)

56. Sulfate transport via ABC system, EC 3.6.3.25
   ATP [cytosol] + H2O [cytosol] + Sulfate [extracellular space] → ADP [cytosol] + H+ [cytosol] + Phosphate [cytosol] + Sulfate [cytosol]
   Genes: WP_012019439.1 or (WP_003242435.1 and WP_012017867.1 and WP_012020091.1 and WP_012020092.1)

57. Trehalose transport via PEP:Pyr PTS, EC 2.7.1.69
   Phosphoenolpyruvate [cytosol] + Trehalose [extracellular space] → Pyruvate [cytosol] + Alpha,alpha'-Trehalose 6-phosphate [cytosol]

58. Thiosulfate transport via ABC system, EC 3.6.3.25
   ATP [cytosol] + H2O [cytosol] + Thiosulfate [extracellular space] → ADP [cytosol] + H+ [cytosol] + Phosphate [cytosol] + Thiosulfate [cytosol]
   Genes: WP_012019439.1 or (WP_003242435.1 and WP_012017867.1 and WP_012020091.1 and WP_012020092.1)

59. Tetradecanoate transport via proton symport
   H+ [extracellular space] + Tetradecanoate (n-C14:0) [extracellular space] → H+ [cytosol] + Tetradecanoate (n-C14:0) [cytosol]
   Genes: WP_012018267.1

60. Uracil transport in via proton symport
   H+ [extracellular space] + Uracil [extracellular space] → H+ [cytosol] + Uracil [cytosol]
   Genes: WP_003243025.1 or WP_003243307.1

61. L valine reversible transport via proton symport
   H+ [extracellular space] + L-Valine [extracellular space] ⇌ H+ [cytosol] + L-Valine [cytosol]
   Genes: WP_003240842.1

62. Xanthine transport in via proton symport
   H+ [extracellular space] + Xanthine [extracellular space] → H+ [cytosol] + Xanthine [cytosol]
   Genes: WP_011920480.1 or WP_024307762.1

63. Copper transport via ABC system, EC 3.6.3.4
   ATP [cytosol] + H2O [cytosol] + Cu2+ [extracellular space] → ADP [cytosol] + Cu2+ [cytosol] + H+ [cytosol] + Phosphate [cytosol]

64. Copper export via ATPase, EC 3.6.3.4
   ATP [cytosol] + Cu2+ [cytosol] + H2O [cytosol] → ADP [cytosol] + H+ [cytosol] + Phosphate [cytosol] + Cu2+ [extracellular space]
   Genes: WP_011920980.1

Genes: WP_011920467.1, WP_012019321.1, WP_011920458.1, WP_012018287.1, WP_012020323.1, WP_011920980.1, WP_011920463.1, WP_011920663.1, WP_003246509.1, WP_003242870.1, WP_011920947.1, WP_011920949.1, WP_012017864.1, WP_012018235.1, WP_011920587.1, WP_011920589.1, WP_003246424.1, WP_003246426.1, WP_003246427.1, WP_003246429.1, WP_003242899.1, WP_011920720.1, WP_011920721.1, WP_003118368.1, WP_012020276.1, WP_012018267.1, WP_012017908.1, WP_012018152.1, WP_003240842.1, WP_012018993.1, WP_012019336.1, WP_012019522.1, WP_003241849.1, WP_012019245.1, WP_012019248.1, WP_012019249.1, WP_012019253.1, WP_003241208.1, WP_012020238.1, WP_012020239.1, WP_085986044.1, WP_012018506.1, WP_012018583.1, WP_003245241.1, WP_012018134.1, WP_012018135.1, WP_012018136.1, WP_012018137.1, WP_012018138.1, WP_012018443.1, WP_003118339.1, WP_011920556.1, WP_012018514.1, WP_012018390.1, WP_012019917.1, WP_012020192.1, WP_003245591.1, WP_012017986.1, WP_012017987.1, WP_012017988.1, WP_012017989.1, WP_012017990.1, WP_012019439.1, WP_003242435.1, WP_012017867.1, WP_012020091.1, WP_012020092.1, WP_003243025.1, WP_003243307.1, WP_011920480.1, WP_024307762.1